Pathway: One carbon pool by folate - Methanothermobacter sp. CaT2
KEGG pathway metc00670
Organism: Methanothermobacter sp. CaT2 (Prokaryotes > Archaea > Methanobacteriota > Methanothermobacter)
The steps and any description are KEGG's general ones. This genome's genes are matched to them by orthology.
Class: Metabolism > Metabolism of cofactors and vitamins

## Reactions
  Tetrahydrofolate <=> 5,10-Methylenetetrahydrofolate. 5,10-Methylenetetrahydrofolate + Glycine + H2O <=> Tetrahydrofolate + L-Serine (R00945, EC 2.1.2.1). Catalysed by glycine hydroxymethyltransferase: MTCT_1254.
  L-Methionine => S-Adenosyl-L-methionine. Orthophosphate + Diphosphate + S-Adenosyl-L-methionine <=> ATP + L-Methionine + H2O (R00177, EC 2.5.1.6). Catalysed by S-adenosylmethionine synthetase: MTCT_1250.
  5,10-Methylenetetrahydrofolate <=> Dihydrofolate. dUMP + 5,10-Methylenetetrahydrofolate <=> Dihydrofolate + dTMP (R02101, EC 2.1.1.45). Catalysed by thymidylate synthase: MTCT_0693.
  Folinic acid => 5,10-Methenyltetrahydrofolate. ATP + Folinic acid + H+ <=> ADP + Orthophosphate + 5,10-Methenyltetrahydrofolate (R02301, EC 6.3.3.2). Catalysed by 5-formyltetrahydrofolate cyclo-ligase: MTCT_0167.

## Other genes on the map
  MTCT_1504: dihydrolipoamide dehydrogenase [K00382; EC 1.8.1.4]
